One subsystem of AGORA2 Escherichia coli TW07793, a genome-scale metabolic model of Escherichia coli TW07793, version 2.01: 16 reactions and 9 genes.

- Glyceraldehyde 3-phosphate + H+ + Pyruvate → CO2 + 1-deoxy-D-xylulose 5-phosphate in the cytosol. 1-deoxy-D-xylulose 5-phosphate synthase (EC 4.1.3.37), encoded by 869693.5.3528.peg.
- 1-deoxy-D-xylulose 5-phosphate + H+ + NADPH ⇌ 2-C-methyl-D-erythritol 4-phosphate + NADP+ in the cytosol. 1-deoxy-D-xylulose reductoisomerase, reversible (EC 1.1.1.267), encoded by ECTW07793_RS05985.
- 2-C-methyl-D-erythritol 4-phosphate + CTP + H+ → 4-(cytidine 5-diphospho)-2-C-methyl-D-erythritol + Diphosphate in the cytosol. 2-C-methyl-D-erythritol 4-phosphate cytidylyltransferase (EC 2.7.7.60), encoded by ECTW07793_RS20335.
- 4-(cytidine 5-diphospho)-2-C-methyl-D-erythritol + ATP → 2-phospho-4-(cytidine 5-diphospho)-2-C-methyl-D-erythritol + ADP + H+ in the cytosol. 4-(cytidine 5-diphospho)-2-C-methyl-D-erythritol kinase (EC 2.7.1.148), encoded by ECTW07793_RS00740.
- 2-phospho-4-(cytidine 5-diphospho)-2-C-methyl-D-erythritol → 2-C-methyl-D-erythritol 2,4-cyclodiphosphate + CMP in the cytosol. 2-C-methyl-D-erythritol 2,4-cyclodiphosphate synthase (EC 4.6.1.12), encoded by ECTW07793_RS20340.
- 2-C-methyl-D-erythritol 2,4-cyclodiphosphate + NADH → 1-hydroxy-2-methyl-2-(E)-butenyl 4-diphosphate + H2O + NAD+ in the cytosol. 2C-methyl-D-erythritol 2,4 cyclodiphosphate dehydratase (EC 1.17.7.1), encoded by ECTW07793_RS0222025.
- 1-hydroxy-2-methyl-2-(E)-butenyl 4-diphosphate + H+ + NADH → Dimethylallyl diphosphate + H2O + NAD+ in the cytosol. 1-hydroxy-2-methyl-2-(E)-butenyl 4-diphosphate reductase (dmpp) (EC 1.17.1.2), encoded by ECTW07793_RS06680.
- 1-hydroxy-2-methyl-2-(E)-butenyl 4-diphosphate + H+ + NADPH ⇌ Dimethylallyl diphosphate + H2O + NADP+ in the cytosol. 4-hydroxy-3-methylbut-2-enyl diphosphate reductase (NADP), reversible (EC 1.17.1.2), encoded by ECTW07793_RS06680.
- 1-hydroxy-2-methyl-2-(E)-butenyl 4-diphosphate + H+ + NADH → H2O + Isopentenyl diphosphate + NAD+ in the cytosol. 1-hydroxy-2-methyl-2-(E)-butenyl 4-diphosphate reductase (ipdp) (EC 1.17.1.2), encoded by ECTW07793_RS06680.
- 2-trans,6-trans,10-trans-geranylgeranyl diphosphate(3-) + Isopentenyl diphosphate → all-trans-Pentaprenyl diphosphate + Diphosphate in the cytosol. geranylgeranyltranstransferase (EC 2.5.1.81), encoded by ECTW07793_RS18180.
- Isopentenyl diphosphate + all-trans-Pentaprenyl diphosphate → all-trans-Hexaprenyl diphosphate + Diphosphate in the cytosol. trans-pentaprenyltranstransferase (EC 2.5.1.90), encoded by ECTW07793_RS18180.
- all-trans-Hexaprenyl diphosphate + Isopentenyl diphosphate → all-trans-Heptaprenyl diphosphate + Diphosphate in the cytosol. trans-hexaprenyltranstransferase (EC 2.5.1.30), encoded by ECTW07793_RS18180.
- all-trans-Heptaprenyl diphosphate + Isopentenyl diphosphate → all-trans-Octaprenyl diphosphate + Diphosphate in the cytosol. all-trans-Heptaprenyltransferase (EC 2.5.1.90), encoded by ECTW07793_RS18180.
- Farnesyl diphosphate + 4 Isopentenyl diphosphate → all-trans-Heptaprenyl diphosphate + 4 Diphosphate in the cytosol. prenyl transferase (EC 2.5.1.30), no gene assigned.
- 1-hydroxy-2-methyl-2-(E)-butenyl 4-diphosphate + H+ + NADPH → H2O + Isopentenyl diphosphate + NADP+ in the cytosol. isopentenyl-diphosphateNAD(P)+ oxidoreductase (EC 1.17.1.2), encoded by ECTW07793_RS06680.
- 4-hydroxybenzoate + all-trans-Nonaprenyl diphosphate; solanesyl diphosphate ⇌ Nonaprenyl-4-hydroxybenzoate + Diphosphate in the cytosol. solanesyl-diphosphate:4-hydroxybenzoate nonaprenyltransferase, encoded by ECTW07793_RS08530.

Genes: ECTW07793_RS00740, ECTW07793_RS06680, ECTW07793_RS05985, 869693.5.3528.peg, ECTW07793_RS18180, ECTW07793_RS0222025, ECTW07793_RS20340, ECTW07793_RS20335, ECTW07793_RS08530

Subsystem: Terpenoid backbone biosynthesis